Riboflavin metabolism in Homo sapiens
Subsystem of Generic genome-scale metabolic model of Homo sapiens (QuantitativeBiology/ai-hackathon-humangem), a genome-scale metabolic model of Homo sapiens. It holds 7 reactions and 9 genes.

1. FAD nucleotidohydrolase, EC 3.6.1.9, 3.6.1.18
   FAD + H2O => AMP + FMN + 2 H+  (cytosol)
   Genes: ENPP3 or ENPP1
   Evidence: PMID 11579996, 11946484, 1315502, 5636362, 8881717, 9211338

2. riboflavin-5-phosphate phosphohydrolase, EC 3.1.3.2
   FMN + H2O => Pi + riboflavin  (cytosol)
   Genes: ACP3 or ACP4 or ACP7
   Evidence: PMID 12623014, 14630025

3. ATP:riboflavin 5'-phosphotransferase, EC 2.7.1.26
   ATP + riboflavin => ADP + FMN + H+  (cytosol)
   Genes: RFK
   Evidence: PMID 12623014, 14630025

4. ATP:FMN adenylyltransferase, EC 2.7.7.2
   ATP + FMN + H+ => FAD + PPi  (cytosol)
   Genes: FLAD1 or LENEP
   Evidence: PMID 16643857, 2157358, 6298797

5. FADH2:NAD+ oxidoreductase, EC 1.5.1.38
   FAD + H+ + NADH => FADH2 + NAD+  (cytosol)
   Evidence: PMID 10620517

6. FADH2:NADP+ oxidoreductase, EC 1.5.1.30
   FAD + H+ + NADPH => FADH2 + NADP+  (cytosol)
   Genes: BLVRB
   Evidence: PMID 10620517

7. MAR20117
   FAD + H2O => AMP + FMN + 2 H+  (peroxisome)
   Evidence: PMID 22185573